A KEGG organism pathway
Organism: Pseudomonas taiwanensis (Prokaryotes > Bacteria > other Gammaproteobacteria > Pseudomonas)
The steps and any description are KEGG's general ones. This genome's genes are matched to them by orthology.

## Reaction sequence 1
1) Benzoate => (1R,6S)-1,6-Dihydroxycyclohexa-2,4-diene-1-carboxylate. Benzoate + NADH + H+ + Oxygen <=> (1R,6S)-1,6-Dihydroxycyclohexa-2,4-diene-1-carboxylate + NAD+ (R05621, EC 1.14.12.10). Catalysed by benzoate/toluate 1,2-dioxygenase subunit alpha: benA (ICN73_19830); benzoate/toluate 1,2-dioxygenase subunit beta: benB (ICN73_19825); benzoate/toluate 1,2-dioxygenase reductase component: ICN73_19820.
2) (1R,6S)-1,6-Dihydroxycyclohexa-2,4-diene-1-carboxylate => Catechol. (1R,6S)-1,6-Dihydroxycyclohexa-2,4-diene-1-carboxylate + NAD+ <=> Catechol + NADH + CO2 + H+ (R00813, EC 1.3.1.25). Catalysed by dihydroxycyclohexadiene carboxylate dehydrogenase: ICN73_19815.
3) New starting compound: Toluate => cis-1,2-Dihydroxy-4-methylcyclohexa-3,5-diene-1-carboxylate. Toluate + Oxygen + NADH + H+ <=> cis-1,2-Dihydroxy-4-methylcyclohexa-3,5-diene-1-carboxylate + NAD+ (R05290, EC 1.14.12.-). Catalysed by benzoate/toluate 1,2-dioxygenase subunit alpha: benA; benzoate/toluate 1,2-dioxygenase subunit beta: benB; benzoate/toluate 1,2-dioxygenase reductase component: ICN73_19820.
4) cis-1,2-Dihydroxy-4-methylcyclohexa-3,5-diene-1-carboxylate => 4-Methylcatechol. cis-1,2-Dihydroxy-4-methylcyclohexa-3,5-diene-1-carboxylate + NAD+ <=> 4-Methylcatechol + CO2 + NADH + H+ (R05292, EC 1.3.1.67). Catalysed by dihydroxycyclohexadiene carboxylate dehydrogenase: ICN73_19815.
5) New starting compound: o-Toluate => 1,2-Dihydroxy-6-methylcyclohexa-3,5-dienecarboxylate. o-Toluate + Oxygen + NADH + H+ <=> 1,2-Dihydroxy-6-methylcyclohexa-3,5-dienecarboxylate + NAD+ (R05428, EC 1.14.12.-). Catalysed by benzoate/toluate 1,2-dioxygenase subunit alpha: benA; benzoate/toluate 1,2-dioxygenase subunit beta: benB; benzoate/toluate 1,2-dioxygenase reductase component: ICN73_19820.
6) 1,2-Dihydroxy-6-methylcyclohexa-3,5-dienecarboxylate => 2,3-Dihydroxytoluene. 1,2-Dihydroxy-6-methylcyclohexa-3,5-dienecarboxylate + NAD+ <=> 2,3-Dihydroxytoluene + NADH + CO2 + H+ (R05314, EC 1.3.1.68). Catalysed by dihydroxycyclohexadiene carboxylate dehydrogenase: ICN73_19815.
7) New starting compound: m-Methylbenzoate => 1,6-Dihydroxy-5-methylcyclohexa-2,4-dienecarboxylate. m-Methylbenzoate + NADH + Oxygen + H+ <=> 1,6-Dihydroxy-5-methylcyclohexa-2,4-dienecarboxylate + NAD+ (R05665, EC 1.14.12.-). Catalysed by benzoate/toluate 1,2-dioxygenase subunit alpha: benA; benzoate/toluate 1,2-dioxygenase subunit beta: benB; benzoate/toluate 1,2-dioxygenase reductase component: ICN73_19820.
8) 1,6-Dihydroxy-5-methylcyclohexa-2,4-dienecarboxylate => 2,3-Dihydroxytoluene. 1,6-Dihydroxy-5-methylcyclohexa-2,4-dienecarboxylate + NAD+ <=> 2,3-Dihydroxytoluene + CO2 + NADH + H+ (R05309, EC 1.3.1.-). Catalysed by dihydroxycyclohexadiene carboxylate dehydrogenase: ICN73_19815.

## Reaction sequence 2
1) Catechol => cis,cis-Muconate. Catechol + Oxygen <=> cis,cis-Muconate (R00817, EC 1.13.11.1). Catalysed by catechol 1,2-dioxygenase: catA (ICN73_19805), catA (ICN73_22390).
2) cis,cis-Muconate <=> (S)-5-Oxo-2,5-dihydrofuran-2-acetate (R06989, EC 5.5.1.1). Catalysed by muconate cycloisomerase: ICN73_22400.
3) (S)-5-Oxo-2,5-dihydrofuran-2-acetate <=> 2-Oxo-2,3-dihydrofuran-5-acetate (R06990, EC 5.3.3.4). Catalysed by muconolactone D-isomerase: catC (ICN73_22395).
4) 2-Oxo-2,3-dihydrofuran-5-acetate => 3-Oxoadipate. 2-Oxo-2,3-dihydrofuran-5-acetate + H2O <=> 3-Oxoadipate (R02991, EC 3.1.1.24). Catalysed by 3-oxoadipate enol-lactonase: pcaD (ICN73_11410).

## Further reactions
- 2-Hydroxymuconate <=> gamma-Oxalocrotonate (R03966, EC 5.3.2.6). Catalysed by 4-oxalocrotonate tautomerase: ICN73_17125.
- 2-Hydroxy-5-methyl-cis,cis-muconate <=> 2-Oxo-5-methyl-cis-muconate (R05389, EC 5.3.2.6). Catalysed by 4-oxalocrotonate tautomerase: ICN73_17125.
- trans-Cinnamate => cis-3-(3-Carboxyethenyl)-3,5-cyclohexadiene-1,2-diol. trans-Cinnamate + Oxygen + NADH + H+ <=> cis-3-(3-Carboxyethenyl)-3,5-cyclohexadiene-1,2-diol + NAD+ (R06783, EC 1.14.12.19). Catalysed by 3-phenylpropionate/trans-cinnamate dioxygenase ferredoxin component: ICN73_20435.
- 2-Hydroxy-5-carboxymethylmuconate semialdehyde => 5-Carboxymethyl-2-hydroxymuconate. 2-Hydroxy-5-carboxymethylmuconate semialdehyde + NAD+ + H2O <=> 5-Carboxymethyl-2-hydroxymuconate + NADH + H+ (R04418, EC 1.1.1.312). Catalysed by 2-hydroxy-4-carboxymuconate semialdehyde hemiacetal dehydrogenase: ICN73_16930.
- 4-Methylcatechol => 3-Methyl-cis,cis-hexadienedioate. 4-Methylcatechol + Oxygen <=> 3-Methyl-cis,cis-hexadienedioate (R05299, EC 1.13.11.1). Catalysed by catechol 1,2-dioxygenase: catA.
- 3-Methyl-cis,cis-hexadienedioate <=> 3-Methylmuconolactone (R09229, EC 5.5.1.1). Catalysed by muconate cycloisomerase: ICN73_22400.
- Toluate => cis-1,2-Dihydroxy-4-methylcyclohexa-3,5-diene-1-carboxylate. Toluate + Oxygen + NADPH + H+ <=> cis-1,2-Dihydroxy-4-methylcyclohexa-3,5-diene-1-carboxylate + NADP+ (R05291, EC 1.14.12.-). Catalysed by benzoate/toluate 1,2-dioxygenase subunit alpha: benA; benzoate/toluate 1,2-dioxygenase subunit beta: benB; benzoate/toluate 1,2-dioxygenase reductase component: ICN73_19820.
- cis-1,2-Dihydroxy-4-methylcyclohexa-3,5-diene-1-carboxylate => 4-Methylcatechol. cis-1,2-Dihydroxy-4-methylcyclohexa-3,5-diene-1-carboxylate + NADP+ <=> 4-Methylcatechol + CO2 + NADPH + H+ (R05293, EC 1.3.1.67). Catalysed by dihydroxycyclohexadiene carboxylate dehydrogenase: ICN73_19815.
- 3,4-Dihydroxybenzoate => 3-Carboxy-cis,cis-muconate. 3,4-Dihydroxybenzoate + Oxygen <=> 3-Carboxy-cis,cis-muconate (R01631, EC 1.13.11.3). Catalysed by protocatechuate 3,4-dioxygenase, alpha subunit: pcaG (ICN73_10550); protocatechuate 3,4-dioxygenase, beta subunit: pcaH (ICN73_10545).
- 3-Carboxy-cis,cis-muconate => 2-Carboxy-2,5-dihydro-5-oxofuran-2-acetate. 2-Carboxy-2,5-dihydro-5-oxofuran-2-acetate <=> 3-Carboxy-cis,cis-muconate (R03307, EC 5.5.1.2). Catalysed by 3-carboxy-cis,cis-muconate cycloisomerase: ICN73_11405.
- 2-Carboxy-2,5-dihydro-5-oxofuran-2-acetate => 2-Oxo-2,3-dihydrofuran-5-acetate. 2-Carboxy-2,5-dihydro-5-oxofuran-2-acetate <=> 2-Oxo-2,3-dihydrofuran-5-acetate + CO2 (R03470, EC 4.1.1.44). Catalysed by 4-carboxymuconolactone decarboxylase: pcaC (ICN73_11415), ICN73_22255.
- 4-Hydroxybenzoate => 3,4-Dihydroxybenzoate. 4-Hydroxybenzoate + Oxygen + NADPH + H+ <=> 3,4-Dihydroxybenzoate + NADP+ + H2O (R01298, EC 1.14.13.2). Catalysed by p-hydroxybenzoate 3-monooxygenase: pobA (ICN73_18280).
- Benzoate => (1R,6S)-1,6-Dihydroxycyclohexa-2,4-diene-1-carboxylate. Benzoate + NADPH + H+ + Oxygen <=> (1R,6S)-1,6-Dihydroxycyclohexa-2,4-diene-1-carboxylate + NADP+ (R05622, EC 1.14.12.10). Catalysed by benzoate/toluate 1,2-dioxygenase subunit alpha: benA; benzoate/toluate 1,2-dioxygenase subunit beta: benB; benzoate/toluate 1,2-dioxygenase reductase component: ICN73_19820.
- 2-Hydroxy-5-carboxymethylmuconate semialdehyde => 5-Carboxymethyl-2-hydroxymuconate. 2-Hydroxy-5-carboxymethylmuconate semialdehyde + NADP+ + H2O <=> 5-Carboxymethyl-2-hydroxymuconate + NADPH + H+ (R04419, EC 1.1.1.312). Catalysed by 2-hydroxy-4-carboxymuconate semialdehyde hemiacetal dehydrogenase: ICN73_16930.
- Phenol => 4-Hydroxybenzoate. 4-Hydroxybenzoate <=> Phenol + CO2 (R01238, EC 4.1.1.61). Catalysed by flavin prenyltransferase: ICN73_03720.
- Phenylpropanoate => cis-3-(Carboxy-ethyl)-3,5-cyclo-hexadiene-1,2-diol. Phenylpropanoate + Oxygen + NADH + H+ <=> cis-3-(Carboxy-ethyl)-3,5-cyclo-hexadiene-1,2-diol + NAD+ (R06782, EC 1.14.12.19). Catalysed by 3-phenylpropionate/trans-cinnamate dioxygenase ferredoxin component: ICN73_20435.
- 1-Hydroxymethylnaphthalene => 1-Naphthaldehyde. 1-Hydroxymethylnaphthalene + NAD+ <=> 1-Naphthaldehyde + NADH + H+ (R06917, EC 1.1.1.1). Catalysed by S-(hydroxymethyl)glutathione dehydrogenase / alcohol dehydrogenase: ICN73_12305; alcohol dehydrogenase, propanol-preferring: adhP (ICN73_22980).
- (2-Naphthyl)methanol => 2-Naphthaldehyde. (2-Naphthyl)methanol + NAD+ <=> 2-Naphthaldehyde + NADH + H+ (R06927, EC 1.1.1.1). Catalysed by S-(hydroxymethyl)glutathione dehydrogenase / alcohol dehydrogenase: ICN73_12305; alcohol dehydrogenase, propanol-preferring: adhP.
- 2-Fluorobenzoate => 6-Fluorocyclohexadiene-cis,cis-1,2-diol-1-carboxylate. 2-Fluorobenzoate + NADH + H+ + Oxygen <=> 6-Fluorocyclohexadiene-cis,cis-1,2-diol-1-carboxylate + NAD+ (R08101, EC 1.14.12.10). Catalysed by benzoate/toluate 1,2-dioxygenase subunit alpha: benA; benzoate/toluate 1,2-dioxygenase subunit beta: benB; benzoate/toluate 1,2-dioxygenase reductase component: ICN73_19820.
- 3-Fluorobenzoate => 5-Fluorocyclohexadiene-cis,cis-1,2-diol-1-carboxylate. 3-Fluorobenzoate + NADH + H+ + Oxygen <=> 5-Fluorocyclohexadiene-cis,cis-1,2-diol-1-carboxylate + NAD+ (R08109, EC 1.14.12.10). Catalysed by benzoate/toluate 1,2-dioxygenase subunit alpha: benA; benzoate/toluate 1,2-dioxygenase subunit beta: benB; benzoate/toluate 1,2-dioxygenase reductase component: ICN73_19820.
- 5-Fluorocyclohexadiene-cis,cis-1,2-diol-1-carboxylate => 4-Fluorocatechol. 5-Fluorocyclohexadiene-cis,cis-1,2-diol-1-carboxylate + NAD+ <=> 4-Fluorocatechol + NADH + CO2 + H+ (R08112, EC 1.3.1.25). Catalysed by dihydroxycyclohexadiene carboxylate dehydrogenase: ICN73_19815.
- 4-Fluorobenzoate => 4-Fluorocyclohexadiene-cis,cis-1,2-diol-1-carboxylate. 4-Fluorobenzoate + NADH + H+ + Oxygen <=> 4-Fluorocyclohexadiene-cis,cis-1,2-diol-1-carboxylate + NAD+ (R08110, EC 1.14.12.10). Catalysed by benzoate/toluate 1,2-dioxygenase subunit alpha: benA; benzoate/toluate 1,2-dioxygenase subunit beta: benB; benzoate/toluate 1,2-dioxygenase reductase component: ICN73_19820.
- 4-Fluorocyclohexadiene-cis,cis-1,2-diol-1-carboxylate => 4-Fluorocatechol. 4-Fluorocyclohexadiene-cis,cis-1,2-diol-1-carboxylate + NAD+ <=> 4-Fluorocatechol + NADH + CO2 + H+ (R08113, EC 1.3.1.25). Catalysed by dihydroxycyclohexadiene carboxylate dehydrogenase: ICN73_19815.

This pathway is Degradation of aromatic compounds - Pseudomonas taiwanensis.
KEGG pathway ptai01220
Class: Pathway map

## Modules complete in this genome
- Benzoate degradation, benzoate => catechol / methylbenzoate => methylcatechol (M00551)
- Catechol ortho-cleavage, catechol => 3-oxoadipate (M00568)
